L-glutamate degradation II in Diaphorobacter nitroreducens
Subsystem of Diaphorobacter-nitroreducens (paromita98/RECONSTRUCTION-OF-GENOME-SCALE-METABOLIC-MODEL), a genome-scale metabolic model of Diaphorobacter nitroreducens. It holds 8 reactions and 4 genes.

- 2-Oxoglutarate + L-Aspartate <-> L-Glutamate + Oxaloacetate in the cytosol. L-Aspartate:2-oxoglutarate aminotransferase (EC 2.6.1.1), encoded by NZ_CP016278_1_1313498_1314667.
- 2-Oxoglutarate + L-Phenylalanine <-> L-Glutamate + Phenylpyruvate in the cytosol. L-Phenylalanine:2-oxoglutarate aminotransferase (EC 2.6.1.57), encoded by NZ_CP016278_1_1313498_1314667.
- 2-Oxoglutarate + L-Tyrosine <-> L-Glutamate + p-hydroxyphenylpyruvate in the cytosol. L-Tyrosine:2-oxoglutarate aminotransferase (EC 2.6.1.57), encoded by NZ_CP016278_1_1313498_1314667.
- 2-Oxoglutarate + L-Cysteine <-> L-Glutamate + Mercaptopyruvate in the cytosol. L-Cysteine:2-oxoglutarate aminotransferase (EC 2.6.1.1), encoded by NZ_CP016278_1_1313498_1314667.
- 2-Oxoglutarate + L-Cysteate <-> L-Glutamate + 3-Sulfopyruvate in the cytosol. L-Cysteate:2-oxoglutarate aminotransferase (EC 2.6.1.1), encoded by NZ_CP016278_1_1313498_1314667.
- 2-Oxoglutarate + 3-Sulfinoalanine <-> L-Glutamate + 3-Sulfinopyruvate in the cytosol. 3-Sulfino-L-alanine:2-oxoglutarate aminotransferase (EC 2.6.1.1), encoded by NZ_CP016278_1_1313498_1314667.
- 2-Oxoglutarate + (2S,4R)-2-amino-4-hydroxypentanedioate <-> L-Glutamate + (2R)-2-hydroxy-4-oxopentanedioate in the cytosol. L-erythro-4-Hydroxyglutamate:2-oxoglutarate aminotransferase (EC 2.6.1.1), encoded by NZ_CP016278_1_1313498_1314667 or NZ_CP016278_1_2752328_2753098.
- L-Aspartate -> NH3 + Fumarate in the cytosol. L-Aspartate ammonia-lyase (EC 4.3.1.1), encoded by NZ_CP016278_1_1583260_1581884 or NZ_CP016278_1_2167903_2166521.